Biosynthesis of nucleotide sugars - Infirmifilum lucidum
KEGG pathway thel01250
Organism: Infirmifilum lucidum (Prokaryotes > Archaea > Thermoproteota > Infirmifilum)
Projected from a reference pathway through KEGG orthologs, so not all of it need apply to this organism.
Only part of this genome's gene assignments is listed here.
Class: Pathway map

dTDP-L-Rha biosynthesis, Glc-1P => dTDP-L-Rha (module M00793, complete in this genome)
Step 1: D-Glucose 1-phosphate => dTDP-glucose. dTTP + D-Glucose 1-phosphate <=> Diphosphate + dTDP-glucose (R02328, EC 2.7.7.24). Catalysed by glucose-1-phosphate thymidylyltransferase: IG193_01945, IG193_07135.
Step 2: dTDP-glucose => dTDP-4-oxo-6-deoxy-D-glucose. dTDP-glucose <=> dTDP-4-oxo-6-deoxy-D-glucose + H2O (R06513, EC 4.2.1.46). Catalysed by dTDP-glucose 4,6-dehydratase: rfbB (IG193_01950).
Step 3: dTDP-4-oxo-6-deoxy-D-glucose <=> dTDP-4-dehydro-beta-L-rhamnose (R06514, EC 5.1.3.13). Catalysed by dTDP-4-dehydrorhamnose 3,5-epimerase: rfbC (IG193_01960).
Step 4: dTDP-4-dehydro-beta-L-rhamnose => dTDP-L-rhamnose. dTDP-L-rhamnose + NADP+ <=> dTDP-4-dehydro-beta-L-rhamnose + NADPH + H+ (R02777, EC 1.1.1.133). Catalysed by dTDP-4-dehydrorhamnose reductase: rfbD (IG193_01955).

UDP-Glc biosynthesis, Glc => UDP-Glc (module M00549, complete in this genome)
Step 1: alpha-D-Glucose => alpha-D-Glucose 6-phosphate. ATP + alpha-D-Glucose <=> ADP + alpha-D-Glucose 6-phosphate (R01786, EC 2.7.1.2). Catalysed by glucokinase: IG193_03055.
Step 2: alpha-D-Glucose 6-phosphate => D-Glucose 1-phosphate. D-Glucose 1-phosphate <=> alpha-D-Glucose 6-phosphate (R00959, EC 5.4.2.2). Catalysed by phosphomannomutase / phosphoglucomutase: IG193_03250, IG193_03490.
Step 3: D-Glucose 1-phosphate => UDP-glucose. UTP + D-Glucose 1-phosphate <=> Diphosphate + UDP-glucose (R00289, EC 2.7.7.9). Catalysed by UTP--glucose-1-phosphate uridylyltransferase: IG193_07645.

GDP-Man biosynthesis, Fru-6P => GDP-Man (module M01000, complete in this genome)
Step 1: D-Fructose 6-phosphate <=> D-Mannose 6-phosphate. D-Mannose 6-phosphate <=> D-Fructose 6-phosphate (R00772, EC 5.3.1.8). Catalysed by glucose/mannose-6-phosphate isomerase: IG193_04010.
Step 2: D-Mannose 6-phosphate <=> D-Mannose 1-phosphate (R01818, EC 5.4.2.8). Catalysed by phosphomannomutase / phosphoglucomutase: IG193_03250, IG193_03490.
Step 3: D-Mannose 1-phosphate => GDP-mannose. GTP + D-Mannose 1-phosphate <=> Diphosphate + GDP-mannose (R00885, EC 2.7.7.13). Catalysed by mannose-1-phosphate guanylyltransferase: IG193_02260, IG193_03245, IG193_06985.

UDP-Gal biosynthesis, Gal => UDP-Gal (module M00554, complete in this genome)
Step 1: alpha-D-Galactose => alpha-D-Galactose 1-phosphate. ATP + alpha-D-Galactose <=> ADP + alpha-D-Galactose 1-phosphate (R01092, EC 2.7.1.6). Catalysed by galactokinase: IG193_01800.
Step 2: alpha-D-Galactose 1-phosphate => UDP-alpha-D-galactose. UDP-glucose + alpha-D-Galactose 1-phosphate <=> D-Glucose 1-phosphate + UDP-alpha-D-galactose (R00955, EC 2.7.7.12). Catalysed by UDPglucose--hexose-1-phosphate uridylyltransferase: galT (IG193_01805), IG193_06310.

Further reactions
D-Fructose 6-phosphate => D-Glucosamine 6-phosphate. L-Glutamine + D-Fructose 6-phosphate <=> L-Glutamate + D-Glucosamine 6-phosphate (R00768, EC 2.6.1.16). Catalysed by glutamine---fructose-6-phosphate transaminase (isomerizing): glmS (IG193_01890), glmS (IG193_07140).
UDP-2-acetamido-3-amino-2,3-dideoxy-alpha-D-glucuronate => UDP-2,3-diacetamido-2,3-dideoxy-alpha-D-glucuronate. Acetyl-CoA + UDP-2-acetamido-3-amino-2,3-dideoxy-alpha-D-glucuronate <=> CoA + UDP-2,3-diacetamido-2,3-dideoxy-alpha-D-glucuronate (R10100, EC 2.3.1.201). Catalysed by UDP-2-acetamido-3-amino-2,3-dideoxy-glucuronate N-acetyltransferase: IG193_03435.
GDP-4-dehydro-6-deoxy-D-mannose => GDP-4-amino-4,6-dideoxy-alpha-D-mannose. GDP-4-amino-4,6-dideoxy-alpha-D-mannose + 2-Oxoglutarate <=> GDP-4-dehydro-6-deoxy-D-mannose + L-Glutamate (R10460, EC 2.6.1.102). Catalysed by perosamine synthetase: IG193_07000.
UDP-glucose <=> UDP-alpha-D-galactose (R00291, EC 5.1.3.2). Catalysed by UDP-glucose 4-epimerase: IG193_01460, IG193_02455.
alpha-D-Glucose 6-phosphate <=> D-Fructose 6-phosphate (R13199, EC 5.3.1.9). Catalysed by glucose/mannose-6-phosphate isomerase: IG193_04010.

Modules complete in this genome
UDP-Glc biosynthesis, Glc => UDP-Glc (M00549)
UDP-Gal biosynthesis, Gal => UDP-Gal (M00554)
dTDP-L-Rha biosynthesis, Glc-1P => dTDP-L-Rha (M00793)
GDP-Man biosynthesis, Fru-6P => GDP-Man (M01000)
